modelKMX_Insulin (edkerk/pcSecYeastSpecies): Transport (part 5 of 103)
Organism: an organism or community that the file does not name
21468 reactions and 269 genes.
The model file names no subsystems; reactions are grouped by the subsystem or pathway that their identifiers have in BiGG, VMH, KEGG or MetaCyc, so a group may be only a fragment of its pathway.

reaction | equation | compartment | EC | gene rule | PMID
KLMA_20272_OG_M1_M8_s_COPII_normal_ERGL1A_sec_Sec12p_Sar1p_Sec23p_Sec24p_Erv29p_Bet1p_Bos1p_complex Pre budding complex forming for soluble proteins | H2O[endoplasmic reticulum] + GTP [endoplasmic reticulum] + KLMA_20272_OG_M1_M8 [endoplasmic reticulum] → H+[endoplasmic reticulum] + GDP [endoplasmic reticulum] + phosphate [endoplasmic reticulum] + KLMA_20272_OG_M1_M8_COP_coated [endoplasmic reticulum] | several | - | - | -
KLMA_20272_OG_M1_M8_COPII_common_ERGLA_Sec12p_Sar1p_Sec23p_Sec24p_Erv29p COPII formation | KLMA_20272_OG_M1_M8_COP_coated [endoplasmic reticulum] → KLMA 20272 OG M1 M8 COP coated [cytoplasm] | several | - | - | -
KLMA_20272_OG_M1_M8_COPII_common_ERGLA_Ypt1p_Uso1p_bug1p_Bet3p_Bet5p_Trs20p_Trs23p_Trs31p_Trs33p COPII fusion | H2O [cytoplasm] + GTP [cytoplasm] + KLMA 20272 OG M1 M8 COP coated [cytoplasm] → H+ [cytoplasm] + phosphate [cytoplasm] + GDP [cytoplasm] + KLMA 20272 OG M1 M8[Golgi] [Golgi] | several | - | - | -
KLMA 20272 OG M1 M9 ERAD misfold sec Kar2p complex | 22 H2O[endoplasmic reticulum] + 22 ATP [endoplasmic reticulum] + KLMA_20272_OG_M1_M9 [endoplasmic reticulum] → 22 H+[endoplasmic reticulum] + 22 phosphate [endoplasmic reticulum] + 22 ADP [endoplasmic reticulum] + KLMA_20272_OG_M1_M9_misf [endoplasmic reticulum] | several | - | - | -
KLMA_20284_ERNG_NG_OSTC_complex ER N-glycosylation | Glucose(3)Mannose(9)GlucoseNAc(2)-PP-dolichol [endoplasmic reticulum] + KLMA_20284 [endoplasmic reticulum] → dolichyl phosphate[endoplasmic reticulum] + KLMA_20284_G3M9 [endoplasmic reticulum] | several | - | - | -
KLMA_20284_ERNG_FLI_NG_Cwh41p_complex ER Glycan trimming I | H2O[endoplasmic reticulum] + KLMA_20284_G3M9 [endoplasmic reticulum] → D-glucose[endoplasmic reticulum] + KLMA_20284_G2M9 [endoplasmic reticulum] | several | - | - | -
KLMA_20284_ERNG_FLII_NG_Rot2p_complex ER Glycan trimming II | H2O[endoplasmic reticulum] + KLMA_20284_G2M9 [endoplasmic reticulum] → D-glucose[endoplasmic reticulum] + KLMA_20284_G1M9 [endoplasmic reticulum] | several | - | - | -
KLMA_20284_ERNG_FLIII_NG_Rot2p_complex ER Glycan trimming III | H2O[endoplasmic reticulum] + KLMA_20284_G1M9 [endoplasmic reticulum] → D-glucose[endoplasmic reticulum] + KLMA_20284_M9 [endoplasmic reticulum] | several | - | - | -
KLMA_20284_ERNG_FLIV_NG_Mns1p_complex ER demanosylation I | H2O[endoplasmic reticulum] + KLMA_20284_M9 [endoplasmic reticulum] → D-mannose [endoplasmic reticulum] + KLMA_20284_M8 [endoplasmic reticulum] | several | - | - | -
KLMA_20284_M8_COPII_TransM_ERGL1B_sec_Sec12p_Sar1p_Sec23p_Sec24p_Bet1p_Bos1p_complex Pre budding complex forming for soluble proteins | H2O[endoplasmic reticulum] + GTP [endoplasmic reticulum] + KLMA_20284_M8 [endoplasmic reticulum] → H+[endoplasmic reticulum] + GDP [endoplasmic reticulum] + phosphate [endoplasmic reticulum] + KLMA_20284_M8_COP_coated [endoplasmic reticulum] | several | - | - | -
KLMA_20284_M8_COPII_common_ERGLA_Sec12p_Sar1p_Sec23p_Sec24p_Erv29p COPII formation | KLMA_20284_M8_COP_coated [endoplasmic reticulum] → KLMA 20284 M8 COP coated [cytoplasm] | several | - | - | -
KLMA_20284_M8_COPII_common_ERGLA_Ypt1p_Uso1p_bug1p_Bet3p_Bet5p_Trs20p_Trs23p_Trs31p_Trs33p COPII fusion | H2O [cytoplasm] + GTP [cytoplasm] + KLMA 20284 M8 COP coated [cytoplasm] → H+ [cytoplasm] + phosphate [cytoplasm] + GDP [cytoplasm] + KLMA 20284 M8[Golgi] [Golgi] | several | - | - | -
KLMA 20284 M9 ERAD misfold sec Kar2p complex | 14 H2O[endoplasmic reticulum] + 14 ATP [endoplasmic reticulum] + KLMA_20284_M9 [endoplasmic reticulum] → 14 H+[endoplasmic reticulum] + 14 phosphate [endoplasmic reticulum] + 14 ADP [endoplasmic reticulum] + KLMA_20284_M9_misf [endoplasmic reticulum] | several | - | - | -
KLMA_20319_ERNG_NG_OSTC_complex ER N-glycosylation | Glucose(3)Mannose(9)GlucoseNAc(2)-PP-dolichol [endoplasmic reticulum] + KLMA_20319 [endoplasmic reticulum] → dolichyl phosphate[endoplasmic reticulum] + KLMA_20319_G3M9 [endoplasmic reticulum] | several | - | - | -
KLMA_20319_ERNG_FLI_NG_Cwh41p_complex ER Glycan trimming I | H2O[endoplasmic reticulum] + KLMA_20319_G3M9 [endoplasmic reticulum] → D-glucose[endoplasmic reticulum] + KLMA_20319_G2M9 [endoplasmic reticulum] | several | - | - | -
KLMA_20319_ERNG_FLII_NG_Rot2p_complex ER Glycan trimming II | H2O[endoplasmic reticulum] + KLMA_20319_G2M9 [endoplasmic reticulum] → D-glucose[endoplasmic reticulum] + KLMA_20319_G1M9 [endoplasmic reticulum] | several | - | - | -
KLMA_20319_ERNG_FLIII_NG_Rot2p_complex ER Glycan trimming III | H2O[endoplasmic reticulum] + KLMA_20319_G1M9 [endoplasmic reticulum] → D-glucose[endoplasmic reticulum] + KLMA_20319_M9 [endoplasmic reticulum] | several | - | - | -
KLMA_20319_ERNG_FLIV_NG_Mns1p_complex ER demanosylation I | H2O[endoplasmic reticulum] + KLMA_20319_M9 [endoplasmic reticulum] → D-mannose [endoplasmic reticulum] + KLMA_20319_M8 [endoplasmic reticulum] | several | - | - | -
KLMA_20319_M8_COPII_TransM_ERGL1B_sec_Sec12p_Sar1p_Sec23p_Sec24p_Bet1p_Bos1p_complex Pre budding complex forming for soluble proteins | H2O[endoplasmic reticulum] + GTP [endoplasmic reticulum] + KLMA_20319_M8 [endoplasmic reticulum] → H+[endoplasmic reticulum] + GDP [endoplasmic reticulum] + phosphate [endoplasmic reticulum] + KLMA_20319_M8_COP_coated [endoplasmic reticulum] | several | - | - | -
KLMA_20319_M8_COPII_common_ERGLA_Sec12p_Sar1p_Sec23p_Sec24p_Erv29p COPII formation | KLMA_20319_M8_COP_coated [endoplasmic reticulum] → KLMA 20319 M8 COP coated [cytoplasm] | several | - | - | -
KLMA_20319_M8_COPII_common_ERGLA_Ypt1p_Uso1p_bug1p_Bet3p_Bet5p_Trs20p_Trs23p_Trs31p_Trs33p COPII fusion | H2O [cytoplasm] + GTP [cytoplasm] + KLMA 20319 M8 COP coated [cytoplasm] → H+ [cytoplasm] + phosphate [cytoplasm] + GDP [cytoplasm] + KLMA 20319 M8[Golgi] [Golgi] | several | - | - | -
KLMA 20319 M9 ERAD misfold sec Kar2p complex | 7 H2O[endoplasmic reticulum] + 7 ATP [endoplasmic reticulum] + KLMA_20319_M9 [endoplasmic reticulum] → 7 H+[endoplasmic reticulum] + 7 phosphate [endoplasmic reticulum] + 7 ADP [endoplasmic reticulum] + KLMA_20319_M9_misf [endoplasmic reticulum] | several | - | - | -
KLMA_20366_ERNG_NG_OSTC_complex ER N-glycosylation | 2 Glucose(3)Mannose(9)GlucoseNAc(2)-PP-dolichol [endoplasmic reticulum] + KLMA_20366 [endoplasmic reticulum] → 2 dolichyl phosphate[endoplasmic reticulum] + KLMA_20366_G3M9 [endoplasmic reticulum] | several | - | - | -
KLMA_20366_ERNG_FLI_NG_Cwh41p_complex ER Glycan trimming I | 2 H2O[endoplasmic reticulum] + KLMA_20366_G3M9 [endoplasmic reticulum] → 2 D-glucose[endoplasmic reticulum] + KLMA_20366_G2M9 [endoplasmic reticulum] | several | - | - | -
KLMA_20366_ERNG_FLII_NG_Rot2p_complex ER Glycan trimming II | 2 H2O[endoplasmic reticulum] + KLMA_20366_G2M9 [endoplasmic reticulum] → 2 D-glucose[endoplasmic reticulum] + KLMA_20366_G1M9 [endoplasmic reticulum] | several | - | - | -
KLMA_20366_ERNG_FLIII_NG_Rot2p_complex ER Glycan trimming III | 2 H2O[endoplasmic reticulum] + KLMA_20366_G1M9 [endoplasmic reticulum] → 2 D-glucose[endoplasmic reticulum] + KLMA_20366_M9 [endoplasmic reticulum] | several | - | - | -
KLMA_20366_ERNG_FLIV_NG_Mns1p_complex ER demanosylation I | 2 H2O[endoplasmic reticulum] + KLMA_20366_M9 [endoplasmic reticulum] → 2 D-mannose [endoplasmic reticulum] + KLMA_20366_M8 [endoplasmic reticulum] | several | - | - | -
KLMA_20366_M8_COPII_TransM_ERGL1B_sec_Sec12p_Sar1p_Sec23p_Sec24p_Bet1p_Bos1p_complex Pre budding complex forming for soluble proteins | H2O[endoplasmic reticulum] + GTP [endoplasmic reticulum] + KLMA_20366_M8 [endoplasmic reticulum] → H+[endoplasmic reticulum] + GDP [endoplasmic reticulum] + phosphate [endoplasmic reticulum] + KLMA_20366_M8_COP_coated [endoplasmic reticulum] | several | - | - | -
KLMA_20366_M8_COPII_common_ERGLA_Sec12p_Sar1p_Sec23p_Sec24p_Erv29p COPII formation | KLMA_20366_M8_COP_coated [endoplasmic reticulum] → KLMA 20366 M8 COP coated [cytoplasm] | several | - | - | -
KLMA_20366_M8_COPII_common_ERGLA_Ypt1p_Uso1p_bug1p_Bet3p_Bet5p_Trs20p_Trs23p_Trs31p_Trs33p COPII fusion | H2O [cytoplasm] + GTP [cytoplasm] + KLMA 20366 M8 COP coated [cytoplasm] → H+ [cytoplasm] + phosphate [cytoplasm] + GDP [cytoplasm] + KLMA 20366 M8[Golgi] [Golgi] | several | - | - | -
KLMA 20366 M9 ERAD misfold sec Kar2p complex | 13 H2O[endoplasmic reticulum] + 13 ATP [endoplasmic reticulum] + KLMA_20366_M9 [endoplasmic reticulum] → 13 H+[endoplasmic reticulum] + 13 phosphate [endoplasmic reticulum] + 13 ADP [endoplasmic reticulum] + KLMA_20366_M9_misf [endoplasmic reticulum] | several | - | - | -
KLMA_20402_ERNG_NG_OSTC_complex ER N-glycosylation | Glucose(3)Mannose(9)GlucoseNAc(2)-PP-dolichol [endoplasmic reticulum] + KLMA_20402 [endoplasmic reticulum] → dolichyl phosphate[endoplasmic reticulum] + KLMA_20402_G3M9 [endoplasmic reticulum] | several | - | - | -
KLMA_20402_ERNG_FLI_NG_Cwh41p_complex ER Glycan trimming I | H2O[endoplasmic reticulum] + KLMA_20402_G3M9 [endoplasmic reticulum] → D-glucose[endoplasmic reticulum] + KLMA_20402_G2M9 [endoplasmic reticulum] | several | - | - | -
KLMA_20402_ERNG_FLII_NG_Rot2p_complex ER Glycan trimming II | H2O[endoplasmic reticulum] + KLMA_20402_G2M9 [endoplasmic reticulum] → D-glucose[endoplasmic reticulum] + KLMA_20402_G1M9 [endoplasmic reticulum] | several | - | - | -
KLMA_20402_ERNG_FLIII_NG_Rot2p_complex ER Glycan trimming III | H2O[endoplasmic reticulum] + KLMA_20402_G1M9 [endoplasmic reticulum] → D-glucose[endoplasmic reticulum] + KLMA_20402_M9 [endoplasmic reticulum] | several | - | - | -
KLMA_20402_ERNG_FLIV_NG_Mns1p_complex ER demanosylation I | H2O[endoplasmic reticulum] + KLMA_20402_M9 [endoplasmic reticulum] → D-mannose [endoplasmic reticulum] + KLMA_20402_M8 [endoplasmic reticulum] | several | - | - | -
KLMA_20402_M8_COPII_TransM_ERGL1B_sec_Sec12p_Sar1p_Sec23p_Sec24p_Bet1p_Bos1p_complex Pre budding complex forming for soluble proteins | H2O[endoplasmic reticulum] + GTP [endoplasmic reticulum] + KLMA_20402_M8 [endoplasmic reticulum] → H+[endoplasmic reticulum] + GDP [endoplasmic reticulum] + phosphate [endoplasmic reticulum] + KLMA_20402_M8_COP_coated [endoplasmic reticulum] | several | - | - | -
KLMA_20402_M8_COPII_common_ERGLA_Sec12p_Sar1p_Sec23p_Sec24p_Erv29p COPII formation | KLMA_20402_M8_COP_coated [endoplasmic reticulum] → KLMA 20402 M8 COP coated [cytoplasm] | several | - | - | -
KLMA_20402_M8_COPII_common_ERGLA_Ypt1p_Uso1p_bug1p_Bet3p_Bet5p_Trs20p_Trs23p_Trs31p_Trs33p COPII fusion | H2O [cytoplasm] + GTP [cytoplasm] + KLMA 20402 M8 COP coated [cytoplasm] → H+ [cytoplasm] + phosphate [cytoplasm] + GDP [cytoplasm] + KLMA 20402 M8[Golgi] [Golgi] | several | - | - | -
KLMA 20402 M9 ERAD misfold sec Kar2p complex | 13 H2O[endoplasmic reticulum] + 13 ATP [endoplasmic reticulum] + KLMA_20402_M9 [endoplasmic reticulum] → 13 H+[endoplasmic reticulum] + 13 phosphate [endoplasmic reticulum] + 13 ADP [endoplasmic reticulum] + KLMA_20402_M9_misf [endoplasmic reticulum] | several | - | - | -
KLMA_20405_ERNG_NG_OSTC_complex ER N-glycosylation | 2 Glucose(3)Mannose(9)GlucoseNAc(2)-PP-dolichol [endoplasmic reticulum] + KLMA_20405 [endoplasmic reticulum] → 2 dolichyl phosphate[endoplasmic reticulum] + KLMA_20405_G3M9 [endoplasmic reticulum] | several | - | - | -
KLMA_20405_ERNG_FLI_NG_Cwh41p_complex ER Glycan trimming I | 2 H2O[endoplasmic reticulum] + KLMA_20405_G3M9 [endoplasmic reticulum] → 2 D-glucose[endoplasmic reticulum] + KLMA_20405_G2M9 [endoplasmic reticulum] | several | - | - | -
KLMA_20405_ERNG_FLII_NG_Rot2p_complex ER Glycan trimming II | 2 H2O[endoplasmic reticulum] + KLMA_20405_G2M9 [endoplasmic reticulum] → 2 D-glucose[endoplasmic reticulum] + KLMA_20405_G1M9 [endoplasmic reticulum] | several | - | - | -
KLMA_20405_ERNG_FLIII_NG_Rot2p_complex ER Glycan trimming III | 2 H2O[endoplasmic reticulum] + KLMA_20405_G1M9 [endoplasmic reticulum] → 2 D-glucose[endoplasmic reticulum] + KLMA_20405_M9 [endoplasmic reticulum] | several | - | - | -
KLMA_20405_ERNG_FLIV_NG_Mns1p_complex ER demanosylation I | 2 H2O[endoplasmic reticulum] + KLMA_20405_M9 [endoplasmic reticulum] → 2 D-mannose [endoplasmic reticulum] + KLMA_20405_M8 [endoplasmic reticulum] | several | - | - | -
KLMA_20405_M8_COPII_TransM_ERGL1B_sec_Sec12p_Sar1p_Sec23p_Sec24p_Bet1p_Bos1p_complex Pre budding complex forming for soluble proteins | H2O[endoplasmic reticulum] + GTP [endoplasmic reticulum] + KLMA_20405_M8 [endoplasmic reticulum] → H+[endoplasmic reticulum] + GDP [endoplasmic reticulum] + phosphate [endoplasmic reticulum] + KLMA_20405_M8_COP_coated [endoplasmic reticulum] | several | - | - | -
KLMA_20405_M8_COPII_common_ERGLA_Sec12p_Sar1p_Sec23p_Sec24p_Erv29p COPII formation | KLMA_20405_M8_COP_coated [endoplasmic reticulum] → KLMA 20405 M8 COP coated [cytoplasm] | several | - | - | -
KLMA_20405_M8_COPII_common_ERGLA_Ypt1p_Uso1p_bug1p_Bet3p_Bet5p_Trs20p_Trs23p_Trs31p_Trs33p COPII fusion | H2O [cytoplasm] + GTP [cytoplasm] + KLMA 20405 M8 COP coated [cytoplasm] → H+ [cytoplasm] + phosphate [cytoplasm] + GDP [cytoplasm] + KLMA 20405 M8[Golgi] [Golgi] | several | - | - | -
KLMA 20405 M9 ERAD misfold sec Kar2p complex | 11 H2O[endoplasmic reticulum] + 11 ATP [endoplasmic reticulum] + KLMA_20405_M9 [endoplasmic reticulum] → 11 H+[endoplasmic reticulum] + 11 phosphate [endoplasmic reticulum] + 11 ADP [endoplasmic reticulum] + KLMA_20405_M9_misf [endoplasmic reticulum] | several | - | - | -
KLMA_20423_ERNG_NG_OSTC_complex ER N-glycosylation | Glucose(3)Mannose(9)GlucoseNAc(2)-PP-dolichol [endoplasmic reticulum] + KLMA_20423 [endoplasmic reticulum] → dolichyl phosphate[endoplasmic reticulum] + KLMA_20423_G3M9 [endoplasmic reticulum] | several | - | - | -
KLMA_20423_ERNG_FLI_NG_Cwh41p_complex ER Glycan trimming I | H2O[endoplasmic reticulum] + KLMA_20423_G3M9 [endoplasmic reticulum] → D-glucose[endoplasmic reticulum] + KLMA_20423_G2M9 [endoplasmic reticulum] | several | - | - | -
KLMA_20423_ERNG_FLII_NG_Rot2p_complex ER Glycan trimming II | H2O[endoplasmic reticulum] + KLMA_20423_G2M9 [endoplasmic reticulum] → D-glucose[endoplasmic reticulum] + KLMA_20423_G1M9 [endoplasmic reticulum] | several | - | - | -
KLMA_20423_ERNG_FLIII_NG_Rot2p_complex ER Glycan trimming III | H2O[endoplasmic reticulum] + KLMA_20423_G1M9 [endoplasmic reticulum] → D-glucose[endoplasmic reticulum] + KLMA_20423_M9 [endoplasmic reticulum] | several | - | - | -
KLMA_20423_ERNG_FLIV_NG_Mns1p_complex ER demanosylation I | H2O[endoplasmic reticulum] + KLMA_20423_M9 [endoplasmic reticulum] → D-mannose [endoplasmic reticulum] + KLMA_20423_M8 [endoplasmic reticulum] | several | - | - | -
KLMA_20423_M8_COPII_TransM_ERGL1B_sec_Sec12p_Sar1p_Sec23p_Sec24p_Bet1p_Bos1p_complex Pre budding complex forming for soluble proteins | H2O[endoplasmic reticulum] + GTP [endoplasmic reticulum] + KLMA_20423_M8 [endoplasmic reticulum] → H+[endoplasmic reticulum] + GDP [endoplasmic reticulum] + phosphate [endoplasmic reticulum] + KLMA_20423_M8_COP_coated [endoplasmic reticulum] | several | - | - | -
KLMA_20423_M8_COPII_common_ERGLA_Sec12p_Sar1p_Sec23p_Sec24p_Erv29p COPII formation | KLMA_20423_M8_COP_coated [endoplasmic reticulum] → KLMA 20423 M8 COP coated [cytoplasm] | several | - | - | -
KLMA_20423_M8_COPII_common_ERGLA_Ypt1p_Uso1p_bug1p_Bet3p_Bet5p_Trs20p_Trs23p_Trs31p_Trs33p COPII fusion | H2O [cytoplasm] + GTP [cytoplasm] + KLMA 20423 M8 COP coated [cytoplasm] → H+ [cytoplasm] + phosphate [cytoplasm] + GDP [cytoplasm] + KLMA 20423 M8[Golgi] [Golgi] | several | - | - | -
KLMA 20423 M9 ERAD misfold sec Kar2p complex | 12 H2O[endoplasmic reticulum] + 12 ATP [endoplasmic reticulum] + KLMA_20423_M9 [endoplasmic reticulum] → 12 H+[endoplasmic reticulum] + 12 phosphate [endoplasmic reticulum] + 12 ADP [endoplasmic reticulum] + KLMA_20423_M9_misf [endoplasmic reticulum] | several | - | - | -
KLMA_20468_OG_M1_ERNG_NG_OSTC_complex ER N-glycosylation | 3 Glucose(3)Mannose(9)GlucoseNAc(2)-PP-dolichol [endoplasmic reticulum] + KLMA_20468_OG_M1 [endoplasmic reticulum] → 3 dolichyl phosphate[endoplasmic reticulum] + KLMA_20468_OG_M1_G3M9 [endoplasmic reticulum] | several | - | - | -
KLMA_20468_OG_M1_ERNG_FLI_NG_Cwh41p_complex ER Glycan trimming I | 3 H2O[endoplasmic reticulum] + KLMA_20468_OG_M1_G3M9 [endoplasmic reticulum] → 3 D-glucose[endoplasmic reticulum] + KLMA_20468_OG_M1_G2M9 [endoplasmic reticulum] | several | - | - | -
KLMA_20468_OG_M1_ERNG_FLII_NG_Rot2p_complex ER Glycan trimming II | 3 H2O[endoplasmic reticulum] + KLMA_20468_OG_M1_G2M9 [endoplasmic reticulum] → 3 D-glucose[endoplasmic reticulum] + KLMA_20468_OG_M1_G1M9 [endoplasmic reticulum] | several | - | - | -
KLMA_20468_OG_M1_ERNG_FLIII_NG_Rot2p_complex ER Glycan trimming III | 3 H2O[endoplasmic reticulum] + KLMA_20468_OG_M1_G1M9 [endoplasmic reticulum] → 3 D-glucose[endoplasmic reticulum] + KLMA_20468_OG_M1_M9 [endoplasmic reticulum] | several | - | - | -
KLMA_20468_OG_M1_ERNG_FLIV_NG_Mns1p_complex ER demanosylation I | 3 H2O[endoplasmic reticulum] + KLMA_20468_OG_M1_M9 [endoplasmic reticulum] → 3 D-mannose [endoplasmic reticulum] + KLMA_20468_OG_M1_M8 [endoplasmic reticulum] | several | - | - | -
KLMA_20468_OG_M1_M8_s_COPII_normal_ERGL1A_sec_Sec12p_Sar1p_Sec23p_Sec24p_Erv29p_Bet1p_Bos1p_complex Pre budding complex forming for soluble proteins | H2O[endoplasmic reticulum] + GTP [endoplasmic reticulum] + KLMA_20468_OG_M1_M8 [endoplasmic reticulum] → H+[endoplasmic reticulum] + GDP [endoplasmic reticulum] + phosphate [endoplasmic reticulum] + KLMA_20468_OG_M1_M8_COP_coated [endoplasmic reticulum] | several | - | - | -
KLMA_20468_OG_M1_M8_COPII_common_ERGLA_Sec12p_Sar1p_Sec23p_Sec24p_Erv29p COPII formation | KLMA_20468_OG_M1_M8_COP_coated [endoplasmic reticulum] → KLMA 20468 OG M1 M8 COP coated [cytoplasm] | several | - | - | -
KLMA_20468_OG_M1_M8_COPII_common_ERGLA_Ypt1p_Uso1p_bug1p_Bet3p_Bet5p_Trs20p_Trs23p_Trs31p_Trs33p COPII fusion | H2O [cytoplasm] + GTP [cytoplasm] + KLMA 20468 OG M1 M8 COP coated [cytoplasm] → H+ [cytoplasm] + phosphate [cytoplasm] + GDP [cytoplasm] + KLMA 20468 OG M1 M8[Golgi] [Golgi] | several | - | - | -
KLMA 20468 OG M1 M9 ERAD misfold sec Kar2p complex | 7 H2O[endoplasmic reticulum] + 7 ATP [endoplasmic reticulum] + KLMA_20468_OG_M1_M9 [endoplasmic reticulum] → 7 H+[endoplasmic reticulum] + 7 phosphate [endoplasmic reticulum] + 7 ADP [endoplasmic reticulum] + KLMA_20468_OG_M1_M9_misf [endoplasmic reticulum] | several | - | - | -
KLMA_20471_OG_M1_ERNG_NG_OSTC_complex ER N-glycosylation | 7 Glucose(3)Mannose(9)GlucoseNAc(2)-PP-dolichol [endoplasmic reticulum] + KLMA_20471_OG_M1 [endoplasmic reticulum] → 7 dolichyl phosphate[endoplasmic reticulum] + KLMA_20471_OG_M1_G3M9 [endoplasmic reticulum] | several | - | - | -
KLMA_20471_OG_M1_ERNG_FLI_NG_Cwh41p_complex ER Glycan trimming I | 7 H2O[endoplasmic reticulum] + KLMA_20471_OG_M1_G3M9 [endoplasmic reticulum] → 7 D-glucose[endoplasmic reticulum] + KLMA_20471_OG_M1_G2M9 [endoplasmic reticulum] | several | - | - | -
KLMA_20471_OG_M1_ERNG_FLII_NG_Rot2p_complex ER Glycan trimming II | 7 H2O[endoplasmic reticulum] + KLMA_20471_OG_M1_G2M9 [endoplasmic reticulum] → 7 D-glucose[endoplasmic reticulum] + KLMA_20471_OG_M1_G1M9 [endoplasmic reticulum] | several | - | - | -
KLMA_20471_OG_M1_ERNG_FLIII_NG_Rot2p_complex ER Glycan trimming III | 7 H2O[endoplasmic reticulum] + KLMA_20471_OG_M1_G1M9 [endoplasmic reticulum] → 7 D-glucose[endoplasmic reticulum] + KLMA_20471_OG_M1_M9 [endoplasmic reticulum] | several | - | - | -
KLMA_20471_OG_M1_ERNG_FLIV_NG_Mns1p_complex ER demanosylation I | 7 H2O[endoplasmic reticulum] + KLMA_20471_OG_M1_M9 [endoplasmic reticulum] → 7 D-mannose [endoplasmic reticulum] + KLMA_20471_OG_M1_M8 [endoplasmic reticulum] | several | - | - | -
KLMA_20471_OG_M1_M8_COPII_TransM_ERGL1B_sec_Sec12p_Sar1p_Sec23p_Sec24p_Bet1p_Bos1p_complex Pre budding complex forming for soluble proteins | H2O[endoplasmic reticulum] + GTP [endoplasmic reticulum] + KLMA_20471_OG_M1_M8 [endoplasmic reticulum] → H+[endoplasmic reticulum] + GDP [endoplasmic reticulum] + phosphate [endoplasmic reticulum] + KLMA_20471_OG_M1_M8_COP_coated [endoplasmic reticulum] | several | - | - | -
KLMA_20471_OG_M1_M8_COPII_common_ERGLA_Sec12p_Sar1p_Sec23p_Sec24p_Erv29p COPII formation | KLMA_20471_OG_M1_M8_COP_coated [endoplasmic reticulum] → KLMA 20471 OG M1 M8 COP coated [cytoplasm] | several | - | - | -
KLMA_20471_OG_M1_M8_COPII_common_ERGLA_Ypt1p_Uso1p_bug1p_Bet3p_Bet5p_Trs20p_Trs23p_Trs31p_Trs33p COPII fusion | H2O [cytoplasm] + GTP [cytoplasm] + KLMA 20471 OG M1 M8 COP coated [cytoplasm] → H+ [cytoplasm] + phosphate [cytoplasm] + GDP [cytoplasm] + KLMA 20471 OG M1 M8[Golgi] [Golgi] | several | - | - | -
KLMA 20471 OG M1 M9 ERAD misfold sec Kar2p complex | 26 H2O[endoplasmic reticulum] + 26 ATP [endoplasmic reticulum] + KLMA_20471_OG_M1_M9 [endoplasmic reticulum] → 26 H+[endoplasmic reticulum] + 26 phosphate [endoplasmic reticulum] + 26 ADP [endoplasmic reticulum] + KLMA_20471_OG_M1_M9_misf [endoplasmic reticulum] | several | - | - | -
KLMA_20485_ERNG_NG_OSTC_complex ER N-glycosylation | Glucose(3)Mannose(9)GlucoseNAc(2)-PP-dolichol [endoplasmic reticulum] + KLMA_20485 [endoplasmic reticulum] → dolichyl phosphate[endoplasmic reticulum] + KLMA_20485_G3M9 [endoplasmic reticulum] | several | - | - | -
KLMA_20485_ERNG_FLI_NG_Cwh41p_complex ER Glycan trimming I | H2O[endoplasmic reticulum] + KLMA_20485_G3M9 [endoplasmic reticulum] → D-glucose[endoplasmic reticulum] + KLMA_20485_G2M9 [endoplasmic reticulum] | several | - | - | -
KLMA_20485_ERNG_FLII_NG_Rot2p_complex ER Glycan trimming II | H2O[endoplasmic reticulum] + KLMA_20485_G2M9 [endoplasmic reticulum] → D-glucose[endoplasmic reticulum] + KLMA_20485_G1M9 [endoplasmic reticulum] | several | - | - | -
KLMA_20485_ERNG_FLIII_NG_Rot2p_complex ER Glycan trimming III | H2O[endoplasmic reticulum] + KLMA_20485_G1M9 [endoplasmic reticulum] → D-glucose[endoplasmic reticulum] + KLMA_20485_M9 [endoplasmic reticulum] | several | - | - | -
KLMA_20485_ERNG_FLIV_NG_Mns1p_complex ER demanosylation I | H2O[endoplasmic reticulum] + KLMA_20485_M9 [endoplasmic reticulum] → D-mannose [endoplasmic reticulum] + KLMA_20485_M8 [endoplasmic reticulum] | several | - | - | -
KLMA_20485_M8_s_COPII_normal_ERGL1A_sec_Sec12p_Sar1p_Sec23p_Sec24p_Erv29p_Bet1p_Bos1p_complex Pre budding complex forming for soluble proteins | H2O[endoplasmic reticulum] + GTP [endoplasmic reticulum] + KLMA_20485_M8 [endoplasmic reticulum] → H+[endoplasmic reticulum] + GDP [endoplasmic reticulum] + phosphate [endoplasmic reticulum] + KLMA_20485_M8_COP_coated [endoplasmic reticulum] | several | - | - | -
KLMA_20485_M8_COPII_common_ERGLA_Sec12p_Sar1p_Sec23p_Sec24p_Erv29p COPII formation | KLMA_20485_M8_COP_coated [endoplasmic reticulum] → KLMA 20485 M8 COP coated [cytoplasm] | several | - | - | -
KLMA_20485_M8_COPII_common_ERGLA_Ypt1p_Uso1p_bug1p_Bet3p_Bet5p_Trs20p_Trs23p_Trs31p_Trs33p COPII fusion | H2O [cytoplasm] + GTP [cytoplasm] + KLMA 20485 M8 COP coated [cytoplasm] → H+ [cytoplasm] + phosphate [cytoplasm] + GDP [cytoplasm] + KLMA 20485 M8[Golgi] [Golgi] | several | - | - | -
KLMA 20485 M9 ERAD misfold sec Kar2p complex | 7 H2O[endoplasmic reticulum] + 7 ATP [endoplasmic reticulum] + KLMA_20485_M9 [endoplasmic reticulum] → 7 H+[endoplasmic reticulum] + 7 phosphate [endoplasmic reticulum] + 7 ADP [endoplasmic reticulum] + KLMA_20485_M9_misf [endoplasmic reticulum] | several | - | - | -
KLMA 10216 OG M1 cycle accumulation sec acc kar2p complex | 140 H2O[endoplasmic reticulum] + 140 ATP [endoplasmic reticulum] + KLMA_10216_OG_M1_misf2 [endoplasmic reticulum] → 140 H+[endoplasmic reticulum] + 140 phosphate [endoplasmic reticulum] + 140 ADP [endoplasmic reticulum] + KLMA_10216_OG_M1_misfolding_acc [endoplasmic reticulum] | several | - | - | -
KLMA_10216_OG_M1_s_COPII_normal_ERGL1A_sec_Sec12p_Sar1p_Sec23p_Sec24p_Erv29p_Bet1p_Bos1p_complex Pre budding complex forming for soluble proteins | H2O[endoplasmic reticulum] + GTP [endoplasmic reticulum] + KLMA_10216_OG_M1 [endoplasmic reticulum] → H+[endoplasmic reticulum] + GDP [endoplasmic reticulum] + phosphate [endoplasmic reticulum] + KLMA_10216_OG_M1_COP_coated [endoplasmic reticulum] | several | - | - | -
KLMA_10216_OG_M1_COPII_common_ERGLA_Sec12p_Sar1p_Sec23p_Sec24p_Erv29p COPII formation | KLMA_10216_OG_M1_COP_coated [endoplasmic reticulum] → KLMA 10216 OG M1 COP coated [cytoplasm] | several | - | - | -
KLMA_10216_OG_M1_COPII_common_ERGLA_Ypt1p_Uso1p_bug1p_Bet3p_Bet5p_Trs20p_Trs23p_Trs31p_Trs33p COPII fusion | H2O [cytoplasm] + GTP [cytoplasm] + KLMA 10216 OG M1 COP coated [cytoplasm] → H+ [cytoplasm] + phosphate [cytoplasm] + GDP [cytoplasm] + KLMA 10216 OG M1[Golgi] [Golgi] | several | - | - | -
KLMA_10231_OG_M1_M9_ER demanosylation_s_ERAD3A_sec_Mns1p_complex | 4 H2O[endoplasmic reticulum] + KLMA_10231_OG_M1_M9_misf_G1 [endoplasmic reticulum] → 4 D-mannose [endoplasmic reticulum] + KLMA_10231_OG_M1_M9_misf_G2 [endoplasmic reticulum] | several | - | - | -
KLMA_10231_OG_M1_M9_ERNG_FL_NG_Htm1p_Pdi1P complex ER demanosylation | 4 H2O[endoplasmic reticulum] + KLMA_10231_OG_M1_M9_misf_G2 [endoplasmic reticulum] → 4 D-mannose [endoplasmic reticulum] + KLMA_10231_OG_M1_M9_misf_G3 [endoplasmic reticulum] | several | - | - | -
KLMA 10231 OG M1 M9 cycle accumulation sec acc kar2p complex | 150 H2O[endoplasmic reticulum] + 150 ATP [endoplasmic reticulum] + KLMA_10231_OG_M1_M9_misf2 [endoplasmic reticulum] → 150 H+[endoplasmic reticulum] + 150 phosphate [endoplasmic reticulum] + 150 ADP [endoplasmic reticulum] + KLMA_10231_OG_M1_M9_misfolding_acc [endoplasmic reticulum] | several | - | - | -
KLMA_10234_M9_ER demanosylation_s_ERAD3A_sec_Mns1p_complex | H2O[endoplasmic reticulum] + KLMA_10234_M9_misf_G1 [endoplasmic reticulum] → D-mannose [endoplasmic reticulum] + KLMA_10234_M9_misf_G2 [endoplasmic reticulum] | several | - | - | -
KLMA_10234_M9_ERNG_FL_NG_Htm1p_Pdi1P complex ER demanosylation | H2O[endoplasmic reticulum] + KLMA_10234_M9_misf_G2 [endoplasmic reticulum] → D-mannose [endoplasmic reticulum] + KLMA_10234_M9_misf_G3 [endoplasmic reticulum] | several | - | - | -
KLMA 10234 M9 cycle accumulation sec acc kar2p complex | 110 H2O[endoplasmic reticulum] + 110 ATP [endoplasmic reticulum] + KLMA_10234_M9_misf2 [endoplasmic reticulum] → 110 H+[endoplasmic reticulum] + 110 phosphate [endoplasmic reticulum] + 110 ADP [endoplasmic reticulum] + KLMA_10234_M9_misfolding_acc [endoplasmic reticulum] | several | - | - | -
KLMA 10244 ERAD misfold sec Kar2p complex | 12 H2O[endoplasmic reticulum] + 12 ATP [endoplasmic reticulum] + KLMA_10244 [endoplasmic reticulum] → 12 H+[endoplasmic reticulum] + 12 phosphate [endoplasmic reticulum] + 12 ADP [endoplasmic reticulum] + KLMA_10244_misf [endoplasmic reticulum] | several | - | - | -
KLMA 10244 cycle accumulation sec acc kar2p complex | 120 H2O[endoplasmic reticulum] + 120 ATP [endoplasmic reticulum] + KLMA_10244_misf2 [endoplasmic reticulum] → 120 H+[endoplasmic reticulum] + 120 phosphate [endoplasmic reticulum] + 120 ADP [endoplasmic reticulum] + KLMA_10244_misfolding_acc [endoplasmic reticulum] | several | - | - | -
KLMA_10244_COPII_TransM_ERGL1B_sec_Sec12p_Sar1p_Sec23p_Sec24p_Bet1p_Bos1p_complex Pre budding complex forming for soluble proteins | H2O[endoplasmic reticulum] + GTP [endoplasmic reticulum] + KLMA_10244 [endoplasmic reticulum] → H+[endoplasmic reticulum] + GDP [endoplasmic reticulum] + phosphate [endoplasmic reticulum] + KLMA_10244_COP_coated [endoplasmic reticulum] | several | - | - | -
KLMA_10244_COPII_common_ERGLA_Sec12p_Sar1p_Sec23p_Sec24p_Erv29p COPII formation | KLMA_10244_COP_coated [endoplasmic reticulum] → KLMA 10244 COP coated [cytoplasm] | several | - | - | -
KLMA_10244_COPII_common_ERGLA_Ypt1p_Uso1p_bug1p_Bet3p_Bet5p_Trs20p_Trs23p_Trs31p_Trs33p COPII fusion | H2O [cytoplasm] + GTP [cytoplasm] + KLMA 10244 COP coated [cytoplasm] → H+ [cytoplasm] + phosphate [cytoplasm] + GDP [cytoplasm] + KLMA_10244[Golgi] [Golgi] | several | - | - | -
KLMA_10257_M9_ER demanosylation_s_ERAD3A_sec_Mns1p_complex | 2 H2O[endoplasmic reticulum] + KLMA_10257_M9_misf_G1 [endoplasmic reticulum] → 2 D-mannose [endoplasmic reticulum] + KLMA_10257_M9_misf_G2 [endoplasmic reticulum] | several | - | - | -
KLMA_10257_M9_ERNG_FL_NG_Htm1p_Pdi1P complex ER demanosylation | 2 H2O[endoplasmic reticulum] + KLMA_10257_M9_misf_G2 [endoplasmic reticulum] → 2 D-mannose [endoplasmic reticulum] + KLMA_10257_M9_misf_G3 [endoplasmic reticulum] | several | - | - | -
KLMA 10257 M9 cycle accumulation sec acc kar2p complex | 130 H2O[endoplasmic reticulum] + 130 ATP [endoplasmic reticulum] + KLMA_10257_M9_misf2 [endoplasmic reticulum] → 130 H+[endoplasmic reticulum] + 130 phosphate [endoplasmic reticulum] + 130 ADP [endoplasmic reticulum] + KLMA_10257_M9_misfolding_acc [endoplasmic reticulum] | several | - | - | -
KLMA_10260_GPI_removal of the unsaturated acyl chain at the sn-2 position of diacylglycerol to form lyso-GPI_Per1p | H2O[endoplasmic reticulum] + KLMA_10260_GPI_G2 [endoplasmic reticulum] → oleate [endoplasmic reticulum] + KLMA_10260_GPI_G3 [endoplasmic reticulum] | several | - | - | -
KLMA_10260_GPI_C26 saturated acyl chain is transferred to the sn-2 position_Gup1p | hexacosanoyl-CoA [endoplasmic reticulum] + KLMA_10260_GPI_G3 [endoplasmic reticulum] → H+[endoplasmic reticulum] + coenzyme A[endoplasmic reticulum] + KLMA_10260_GPI_G4 [endoplasmic reticulum] | several | - | - | -
KLMA_10260_GPI_the lipid moiety is further changed to ceramide consisting of PHS with a hydroxy-C26 fatty acid_Cwh43p_Gpi7p_Mcd4p_complex | ceramide-3(C26) [endoplasmic reticulum] + KLMA_10260_GPI_G4 [endoplasmic reticulum] → 1,2-diacyl-sn-glycerol[endoplasmic reticulum] + KLMA_10260_GPI_G5 [endoplasmic reticulum] | several | - | - | -
KLMA_10260_GPI_removes a PEtN on the second mannose_Ted1p | H2O[endoplasmic reticulum] + KLMA_10260_GPI_G5 [endoplasmic reticulum] → O-phosphoethanolamine [endoplasmic reticulum] + KLMA_10260_GPI_G6 [endoplasmic reticulum] | several | - | - | -
O-phosphoethanolamine transporting out er | O-phosphoethanolamine [endoplasmic reticulum] → O-phosphoethanolamine [cytoplasm] | several | - | - | -
DAG(16:0,26:0) transport | 1,2-diacyl-sn-glycerol[endoplasmic reticulum] → 1,2-diacyl-sn-glycerol [lipid particle] | several | - | - | -
transport 1,2-diacyl-sn-glycerol[c]to[er] | 1,2-diacyl-sn-glycerol [cytoplasm] ⇌ 1,2-diacyl-sn-glycerol[endoplasmic reticulum] | several | - | - | -
transport 1,2-diacyl-sn-glycerol[er]to[erm] | 1,2-diacyl-sn-glycerol[endoplasmic reticulum] ⇌ 1,2-diacyl-sn-glycerol [endoplasmic reticulum membrane] | several | - | - | -
KLMA_10260_GPI_G6_M9_ER demanosylation_s_ERAD3A_sec_Mns1p_complex | 14 H2O[endoplasmic reticulum] + KLMA_10260_GPI_G6_M9_misf_G1 [endoplasmic reticulum] → 14 D-mannose [endoplasmic reticulum] + KLMA_10260_GPI_G6_M9_misf_G2 [endoplasmic reticulum] | several | - | - | -
KLMA_10260_GPI_G6_M9_ERNG_FL_NG_Htm1p_Pdi1P complex ER demanosylation | 14 H2O[endoplasmic reticulum] + KLMA_10260_GPI_G6_M9_misf_G2 [endoplasmic reticulum] → 14 D-mannose [endoplasmic reticulum] + KLMA_10260_GPI_G6_M9_misf_G3 [endoplasmic reticulum] | several | - | - | -
KLMA 10260 GPI G6 M9 GPImisfoldII | H2O[endoplasmic reticulum] + KLMA_10260_GPI_G6_M9_misf_G3 [endoplasmic reticulum] → 6-O-2-O-alpha-D-mannosyl-(1-2)-{alpha-D-mannosyl-2-O-((2-aminoethyl)phosphoryl)-(1-2)-alpha-D-mannosyl-(1-6)-2-O-((2-aminoethyl)phosphoryl)-alpha-D-mannosyl-(1-4)-alpha-D-glucosaminyl}-O-inositol-P-ceramide C (C26) [endoplasmic reticulum] + KLMA_10260_GPI_G6_M9_misf_G4 [endoplasmic reticulum] | several | - | - | -
KLMA_10689_GPI_GPI transfer using sugar and lipid dispatched from misfolded GPI protein_GPIR_complex | 6-O-2-O-alpha-D-mannosyl-(1-2)-{alpha-D-mannosyl-2-O-((2-aminoethyl)phosphoryl)-(1-2)-alpha-D-mannosyl-(1-6)-2-O-((2-aminoethyl)phosphoryl)-alpha-D-mannosyl-(1-4)-alpha-D-glucosaminyl}-O-inositol-P-ceramide C (C26) [endoplasmic reticulum] + KLMA_10689 [endoplasmic reticulum] → H2O[endoplasmic reticulum] + KLMA_10689_GPI_G6 [endoplasmic reticulum] | several | - | - | -
KLMA 10260 GPI G6 M9 cycle accumulation sec acc kar2p complex | 160 H2O[endoplasmic reticulum] + 160 ATP [endoplasmic reticulum] + KLMA_10260_GPI_G6_M9_misf2 [endoplasmic reticulum] → 160 H+[endoplasmic reticulum] + 160 phosphate [endoplasmic reticulum] + 160 ADP [endoplasmic reticulum] + KLMA_10260_GPI_G6_M9_misfolding_acc [endoplasmic reticulum] | several | - | - | -
KLMA_10289_OG_M1_M9_ER demanosylation_s_ERAD3A_sec_Mns1p_complex | 6 H2O[endoplasmic reticulum] + KLMA_10289_OG_M1_M9_misf_G1 [endoplasmic reticulum] → 6 D-mannose [endoplasmic reticulum] + KLMA_10289_OG_M1_M9_misf_G2 [endoplasmic reticulum] | several | - | - | -
KLMA_10289_OG_M1_M9_ERNG_FL_NG_Htm1p_Pdi1P complex ER demanosylation | 6 H2O[endoplasmic reticulum] + KLMA_10289_OG_M1_M9_misf_G2 [endoplasmic reticulum] → 6 D-mannose [endoplasmic reticulum] + KLMA_10289_OG_M1_M9_misf_G3 [endoplasmic reticulum] | several | - | - | -
KLMA 10289 OG M1 M9 cycle accumulation sec acc kar2p complex | 130 H2O[endoplasmic reticulum] + 130 ATP [endoplasmic reticulum] + KLMA_10289_OG_M1_M9_misf2 [endoplasmic reticulum] → 130 H+[endoplasmic reticulum] + 130 phosphate [endoplasmic reticulum] + 130 ADP [endoplasmic reticulum] + KLMA_10289_OG_M1_M9_misfolding_acc [endoplasmic reticulum] | several | - | - | -
KLMA_10295_M9_ER demanosylation_s_ERAD3A_sec_Mns1p_complex | 2 H2O[endoplasmic reticulum] + KLMA_10295_M9_misf_G1 [endoplasmic reticulum] → 2 D-mannose [endoplasmic reticulum] + KLMA_10295_M9_misf_G2 [endoplasmic reticulum] | several | - | - | -
KLMA_10295_M9_ERNG_FL_NG_Htm1p_Pdi1P complex ER demanosylation | 2 H2O[endoplasmic reticulum] + KLMA_10295_M9_misf_G2 [endoplasmic reticulum] → 2 D-mannose [endoplasmic reticulum] + KLMA_10295_M9_misf_G3 [endoplasmic reticulum] | several | - | - | -
KLMA 10295 M9 cycle accumulation sec acc kar2p complex | 120 H2O[endoplasmic reticulum] + 120 ATP [endoplasmic reticulum] + KLMA_10295_M9_misf2 [endoplasmic reticulum] → 120 H+[endoplasmic reticulum] + 120 phosphate [endoplasmic reticulum] + 120 ADP [endoplasmic reticulum] + KLMA_10295_M9_misfolding_acc [endoplasmic reticulum] | several | - | - | -
KLMA_10298_OG_M1_M9_ER demanosylation_s_ERAD3A_sec_Mns1p_complex | H2O[endoplasmic reticulum] + KLMA_10298_OG_M1_M9_misf_G1 [endoplasmic reticulum] → D-mannose [endoplasmic reticulum] + KLMA_10298_OG_M1_M9_misf_G2 [endoplasmic reticulum] | several | - | - | -
KLMA_10298_OG_M1_M9_ERNG_FL_NG_Htm1p_Pdi1P complex ER demanosylation | H2O[endoplasmic reticulum] + KLMA_10298_OG_M1_M9_misf_G2 [endoplasmic reticulum] → D-mannose [endoplasmic reticulum] + KLMA_10298_OG_M1_M9_misf_G3 [endoplasmic reticulum] | several | - | - | -
KLMA 10298 OG M1 M9 cycle accumulation sec acc kar2p complex | 130 H2O[endoplasmic reticulum] + 130 ATP [endoplasmic reticulum] + KLMA_10298_OG_M1_M9_misf2 [endoplasmic reticulum] → 130 H+[endoplasmic reticulum] + 130 phosphate [endoplasmic reticulum] + 130 ADP [endoplasmic reticulum] + KLMA_10298_OG_M1_M9_misfolding_acc [endoplasmic reticulum] | several | - | - | -
KLMA_10311_OG_M1_M9_ER demanosylation_s_ERAD3A_sec_Mns1p_complex | H2O[endoplasmic reticulum] + KLMA_10311_OG_M1_M9_misf_G1 [endoplasmic reticulum] → D-mannose [endoplasmic reticulum] + KLMA_10311_OG_M1_M9_misf_G2 [endoplasmic reticulum] | several | - | - | -
KLMA_10311_OG_M1_M9_ERNG_FL_NG_Htm1p_Pdi1P complex ER demanosylation | H2O[endoplasmic reticulum] + KLMA_10311_OG_M1_M9_misf_G2 [endoplasmic reticulum] → D-mannose [endoplasmic reticulum] + KLMA_10311_OG_M1_M9_misf_G3 [endoplasmic reticulum] | several | - | - | -
KLMA 10311 OG M1 M9 cycle accumulation sec acc kar2p complex | 130 H2O[endoplasmic reticulum] + 130 ATP [endoplasmic reticulum] + KLMA_10311_OG_M1_M9_misf2 [endoplasmic reticulum] → 130 H+[endoplasmic reticulum] + 130 phosphate [endoplasmic reticulum] + 130 ADP [endoplasmic reticulum] + KLMA_10311_OG_M1_M9_misfolding_acc [endoplasmic reticulum] | several | - | - | -
KLMA 10342 ERAD misfold sec Kar2p complex | 10 H2O[endoplasmic reticulum] + 10 ATP [endoplasmic reticulum] + KLMA_10342 [endoplasmic reticulum] → 10 H+[endoplasmic reticulum] + 10 phosphate [endoplasmic reticulum] + 10 ADP [endoplasmic reticulum] + KLMA_10342_misf [endoplasmic reticulum] | several | - | - | -
KLMA 10342 cycle accumulation sec acc kar2p complex | 100 H2O[endoplasmic reticulum] + 100 ATP [endoplasmic reticulum] + KLMA_10342_misf2 [endoplasmic reticulum] → 100 H+[endoplasmic reticulum] + 100 phosphate [endoplasmic reticulum] + 100 ADP [endoplasmic reticulum] + KLMA_10342_misfolding_acc [endoplasmic reticulum] | several | - | - | -
KLMA_10342_COPII_TransM_ERGL1B_sec_Sec12p_Sar1p_Sec23p_Sec24p_Bet1p_Bos1p_complex Pre budding complex forming for soluble proteins | H2O[endoplasmic reticulum] + GTP [endoplasmic reticulum] + KLMA_10342 [endoplasmic reticulum] → H+[endoplasmic reticulum] + GDP [endoplasmic reticulum] + phosphate [endoplasmic reticulum] + KLMA_10342_COP_coated [endoplasmic reticulum] | several | - | - | -
KLMA_10342_COPII_common_ERGLA_Sec12p_Sar1p_Sec23p_Sec24p_Erv29p COPII formation | KLMA_10342_COP_coated [endoplasmic reticulum] → KLMA 10342 COP coated [cytoplasm] | several | - | - | -
KLMA_10342_COPII_common_ERGLA_Ypt1p_Uso1p_bug1p_Bet3p_Bet5p_Trs20p_Trs23p_Trs31p_Trs33p COPII fusion | H2O [cytoplasm] + GTP [cytoplasm] + KLMA 10342 COP coated [cytoplasm] → H+ [cytoplasm] + phosphate [cytoplasm] + GDP [cytoplasm] + KLMA_10342[Golgi] [Golgi] | several | - | - | -
KLMA_10350_M9_ER demanosylation_s_ERAD3A_sec_Mns1p_complex | 3 H2O[endoplasmic reticulum] + KLMA_10350_M9_misf_G1 [endoplasmic reticulum] → 3 D-mannose [endoplasmic reticulum] + KLMA_10350_M9_misf_G2 [endoplasmic reticulum] | several | - | - | -
KLMA_10350_M9_ERNG_FL_NG_Htm1p_Pdi1P complex ER demanosylation | 3 H2O[endoplasmic reticulum] + KLMA_10350_M9_misf_G2 [endoplasmic reticulum] → 3 D-mannose [endoplasmic reticulum] + KLMA_10350_M9_misf_G3 [endoplasmic reticulum] | several | - | - | -